panAsp_v3 (panAsp-GEM): Pyrimidine metabolism
Organism: Aspergillus
28 reactions and 25 genes.

- (S)-dihydroorotate + oxygen ⇌ hydrogen peroxide + orotate in the mitochondrion. Dihydroorotate oxidase (EC 1.3.3.1), encoded by cluster_2259.
- orotate + 5-phospho-alpha-D-ribose 1-diphosphate ⇌ orotidine 5'-phosphate + diphosphate in the cytoplasm. Orotate phosphoribosyltransferase (EC 2.4.2.10), encoded by cluster_15119.
- orotidine 5'-phosphate → CO2 + UMP in the cytoplasm. Orotidine 5-phosphate decarboxylase (EC 4.1.1.23), encoded by cluster_1052.
- ATP + UMP ⇌ ADP + UDP in the cytoplasm. Uridylate kinase (EC 2.7.4.14, 2.7.4.22), encoded by cluster_15353.
- GTP + uridine ⇌ GDP + UMP in the cytoplasm. Uridine kinase (EC 2.7.1.48), encoded by cluster_1599.
- cytosine + H2O → NH3 + uracil in the cytoplasm. Uracil phosphoribosyltransferase (EC 3.5.4.1), encoded by cluster_15288 or cluster_18071.
- 5-phospho-alpha-D-ribose 1-diphosphate + uracil → diphosphate + UMP in the cytoplasm. Uracil phosphoribosyltransferase (EC 2.4.2.9), encoded by cluster_15288 or cluster_15698.
- deoxyuridine + phosphate ⇌ 2-deoxyribose 1-phosphate + uracil in the cytoplasm. Thymidine phosphorylase (EC 2.4.2.4), no gene assigned.
- D-ribose 5-phosphate + uracil ⇌ pseudouridine 5'-phosphate in the cytoplasm. Pseudouridylate synthase (EC 4.2.1.70), encoded by cluster_10363 or cluster_3701 or cluster_5492.
- thymidine + phosphate ⇌ 2-deoxyribose 1-phosphate + thymine in the cytoplasm. Thymidine phosphorylase (EC 2.4.2.4), no gene assigned.
- cytidine + GTP → CMP + GDP in the cytoplasm. Uridine kinase (EC 2.7.1.48), encoded by cluster_1599.
- cytidine + H2O → NH3 + uridine in the cytoplasm. Cytidine deaminase (EC 3.5.4.5), encoded by cluster_18672.
- ATP + uridine → ADP + UMP in the cytoplasm. Uridine kinase (EC 2.7.1.48), encoded by cluster_1599.
- H2O + uridine → D-ribose + uracil in the cytoplasm. Uridine nucleosidase (EC 3.2.2.3), encoded by cluster_11141.
- deoxycytidine → deoxyuridine + NH3 in the cytoplasm. Cytidine deaminase (EC 3.5.4.5), encoded by cluster_18672.
- NADPH + thioredoxin disulfide → thioredoxin dithiol + NADP(+) in the cytoplasm. Thioredoxin reductase (EC 1.8.1.9), encoded by cluster_519.
- NADPH + thioredoxin disulfide → NADP(+) + thioredoxin dithiol in the mitochondrion. Thioredoxin reductase (EC 1.8.1.9), encoded by cluster_519.
- dUTP + H2O → dUMP + diphosphate in the cytoplasm. dUTPase (EC 3.6.1.19, 3.6.1.23), encoded by cluster_15099 or cluster_6091.
- dUMP + 5,10-methylenetetrahydrofolate → dihydrofolate + dTMP in the cytoplasm. Thymidylate synthase (EC 2.1.1.45), encoded by cluster_5552.
- ATP + L-glutamine + UTP → ADP + CTP + L-glutamate + phosphate in the cytoplasm. CTP synthase (EC 6.3.4.2), encoded by cluster_6019.
- ATP + NH3 + UTP → ADP + CTP + phosphate in the cytoplasm. CTP synthase (EC 6.3.4.2), encoded by cluster_6019.
- dCMP + H2O → dUMP + NH3 in the cytoplasm. Deoxycytidylate deaminase (EC 3.5.4.12), encoded by cluster_11549 or cluster_14229.
- 2 ATP + CO2 + L-glutamine → 2 ADP + carbamoyl phosphate + L-glutamate + phosphate in the cytoplasm. Carbamoyl-phosphate synthase (glutamine-hydrolysing) (EC 6.3.5.5), encoded by cluster_98.
- L-aspartate + carbamoyl phosphate → N-carbamoyl-L-aspartate + phosphate in the cytoplasm. Aspartate-carbamoyltransferase (EC 2.1.3.2), encoded by cluster_632 and cluster_98.
- N-carbamoyl-L-aspartate ⇌ (S)-dihydroorotate in the cytoplasm. Dihydroorotase (EC 3.5.2.3), encoded by cluster_11346.
- 2 ATP + CO2 + L-glutamine → 2 ADP + carbamoyl phosphate + L-glutamate + phosphate in the mitochondrion. Carbamoyl-phosphate synthase (glutamine-hydrolysing) (EC 6.3.5.5), encoded by cluster_5890 and cluster_632 and cluster_9403.
- H2O + UTP → diphosphate + UMP in the cytoplasm. Inosine triphosphate pyrophosphatase (EC 3.6.1.19), encoded by cluster_6091.
- dUMP + 5,10-methylenetetrahydrofolate → dihydrofolate + dTMP in the mitochondrion. Queuine tRNA-ribosyltransferase (EC 2.1.1.45), encoded by cluster_5552.